Methylglyoxal Metabolism in Caulobacter vibrioides CB15
Subsystem of Caulobacter_crescentus_CB15_SEED_model (yw595/SEED), a genome-scale metabolic model of Caulobacter vibrioides CB15. It holds 3 reactions and 4 genes.

- (R)-S-Lactoylglutathione ⇌ GSH + 2-Oxopropanal in the cytosol. (R)-S-Lactoylglutathione methylglyoxal-lyase (isomerizing) (EC 4.4.1.5), encoded by peg.1308.
- H2O + NAD + L-Lactaldehyde ⇌ NADH + 2 H+ + L-Lactate in the cytosol. (S)-lactaldehyde:NAD+ oxidoreductase (EC 1.2.1.22), encoded by (peg.1210) or (peg.3554).
- H2O + (R)-S-Lactoylglutathione → GSH + H+ + D-Lactate in the cytosol. S-(2-Hydroxyacyl)glutathione hydrolase (EC 3.1.2.6), encoded by peg.518.